Pathway: ABC transporters - Xanthomonas oryzae pv. oryzae PXO99A
KEGG pathway xop02010
Organism: Xanthomonas oryzae pv. oryzae PXO99A (Prokaryotes > Bacteria > other Gammaproteobacteria > Xanthomonas)
Projected from a reference pathway through KEGG orthologs, so not all of it need apply to this organism.
Class: Environmental Information Processing > Membrane transport

The ATP-binding cassette (ABC) transporters form one of the largest known protein families, and are widespread in bacteria, archaea, and eukaryotes. They couple ATP hydrolysis to active transport of a wide variety of substrates such as ions, sugars, lipids, sterols, peptides, proteins, and drugs. The structure of a prokaryotic ABC transporter usually consists of three components; typically two integral membrane proteins each having six transmembrane segments, two peripheral proteins that bind and hydrolyze ATP, and a periplasmic (or lipoprotein) substrate-binding protein. Many of the genes for the three components form operons as in fact observed in many bacterial and archaeal genomes. On the other hand, in a typical eukaryotic ABC transporter, the membrane spanning protein and the ATP-binding protein are fused, forming a multi-domain protein with the membrane-spanning domain (MSD) and the nucleotide-binding domain (NBD).

Interactions and regulation (reference wiring, genes placed by orthology):
- Key: -> activation, -| inhibition, => induced expression, =| repressed expression, --- binding, -+- dissociation, ..> indirect effect, -/- lost interaction, ... state change.
- Sulfate/Thiosulfate is linked to the complex of cysA + cysW + cysT (relation type not given)
- Orthophosphate is linked to the complex of pstB + pstA + pstC + pstS (relation type not given)
- Lipopolysaccharide is linked to the complex of wzt + wzm (relation type not given)
- Alkanesulfonate is linked to PXO_04668 [ssuC] (relation type not given)
- Sodium cation is linked to the complex of PXO_02799 [natA] + PXO_02800 [natB] (relation type not given)
- Fe3+ is linked to PXO_02405 [afuA] (relation type not given)
- Molybdate is linked to the complex of modC + modB + modA/PXO_02401 [modA] (relation type not given)
- Lipoprotein is linked to the complex of lolD + PXO_00597 [lolC_E_F] (relation type not given)
- Putrescine is linked to the complex of putrescine transport protein + PXO_00458 [potG] (relation type not given)
- Lipopolysaccharide is linked to the complex of PXO_02228 [lptB] + PXO_02662 [lptG] + PXO_02661 [lptF] (relation type not given)
- Heme is linked to the complex of ccmA + ccmB + heme exporter protein C/PXO_00863 [ccmC]/PXO_06064 [ccmC] (relation type not given)
- Maltose/Maltodextrin is linked to PXO_00607 [msmX] (relation type not given)
- Betaine/Choline/L-Proline is linked to the complex of PXO_03591 [opuA] + PXO_03590 [opuC] (relation type not given)
- Galactose oligosaccharide/Cyclomaltodextrin/Maltodextrin is linked to PXO_00607 [msmX] (relation type not given)
- Melibiose/Raffinose/Isomaltotriose is linked to PXO_00607 [msmX] (relation type not given)
- Mannitol/D-Sorbitol is linked to PXO_00607 [msmX] (relation type not given)
- D-Methionine is linked to the complex of PXO_03093 [metN] + PXO_03094 [metI] + PXO_03095 [metQ] (relation type not given)
- Sucrose/Maltose/alpha,alpha-Trehalose is linked to PXO_00607 [msmX] (relation type not given)
- Cellobiose is linked to PXO_00607 [msmX] (relation type not given)
- alpha-1,5-L-Arabinobiose/alpha-1,5-L-Arabinotriose/alpha-1,5-L-Arabinotetraose is linked to PXO_00607 [msmX] (relation type not given)
- Chitobiose is linked to PXO_00607 [msmX] (relation type not given)
- Phospholipid is linked to the complex of PXO_03182 [mlaF]/PXO_03211 [mlaF] + PXO_03183 [mlaE]/PXO_03210 [mlaE] + ttg2D + PXO_03181 [mlaD]/PXO_03209 [mlaD] + PXO_03207 [mlaB] (relation type not given)
- D-Glucose/D-Mannose is linked to PXO_00607 [msmX] (relation type not given)

Genes:
- PXO_02518: ABC transporter sulfate binding protein [K23163]
- cysT (PXO_02517): sulfate ABC transporter, permease protein CysT [K02046]
- cysW (PXO_02516): sulfate ABC transporter, permease protein CysW [K02047]
- cysA (PXO_02515): sulfate/thiosulfate import ATP-binding protein CysA [K02045; EC 7.3.2.3]
- PXO_04668: permease [K15554]
- modA (PXO_02318): molybdate ABC transporter, periplasmic molybdate-binding protein [K02020]
- PXO_02401: extracellular solute-binding protein [K02020]
- modB (PXO_02319): molybdate ABC transporter, permease protein [K02018]
- modC (PXO_02320): molybdenum import ATP-binding protein ModC [K02017; EC 7.3.2.5]
- PXO_02405: periplasmic iron-binding protein [K02012]
- putrescine transport protein (PXO_00456): permease [K11074]
- PXO_00458: ATP-binding component of putrescine transport system [K11076; EC 7.6.2.16]
- PXO_03590: ABC transporter amino acid permease [K05845, K05846]
- PXO_03591: ABC transporter ATP-binding protein [K05847; EC 7.6.2.9]
- PXO_00607: sugar ABC transporter ATP-binding protein [K10112; EC 7.5.2.-]
- ttg2D (PXO_03208): toluene tolerance protein Ttg2D [K07323]
- PXO_03181: ABC transporter substrate-binding protein [K02067]
- PXO_03209: toluene tolerance protein [K02067]
- PXO_03183: ABC transporter permease [K02066]
- PXO_03210: toluene tolerance protein [K02066]
- PXO_03207: hypothetical protein [K07122]
- PXO_03182: ABC transporter ATP-binding protein [K02065]
- PXO_03211: ABC transporter ATP-binding protein [K02065]
- pstS (PXO_05583): phosphate ABC transporter, phosphate-binding protein PstS [K02040]
- pstS (PXO_00789): phosphate ABC transporter, phosphate-binding protein PstS [K02040]
- pstC (PXO_00542): phosphate ABC transporter, permease protein PstC [K02037]
- pstA (PXO_00541): phosphate ABC transporter, permease protein PstA [K02038]
- pstB (PXO_00535): phosphate import ATP-binding protein PstB [K02036; EC 7.3.2.1]
- PXO_03095: outer membrane protein [K02073]
- PXO_03094: ABC transporter permease [K02072]
- PXO_03093: ABC transporter ATP-binding protein [K02071]
- wzm (PXO_05410): ABC transporter [K09690]
- wzt (PXO_03166): ABC transporter, ATP binding protein [K09691; EC 7.5.2.14]
- PXO_02800: ABC transporter sodium permease [K09696]
- PXO_02799: sodium ABC transporter ATP-binding protein [K09697; EC 7.2.2.4]
- PXO_00597: lipoprotein releasing system transmembrane protein [K09808]
- lolD (PXO_00596): lipoprotein releasing system, ATP-binding protein [K09810; EC 7.6.2.-]
- PXO_00216: hypothetical protein [K02196]
- PXO_06065: hypothetical protein [K02196]
- PXO_00862: hypothetical protein [K02196]
- PXO_00863: ABC transporter heme permease [K02195]
- heme exporter protein C (PXO_00215): cytochrome C-type biogenesis protein [K02195]
- PXO_06064: ABC transporter heme permease [K02195]
- ccmB (PXO_00864): heme exporter protein CcmB [K02194]
- ccmB (PXO_06063): heme exporter protein CcmB [K02194]
- ccmA (PXO_00865): heme ABC exporter, ATP-binding protein CcmA [K02193; EC 7.6.2.5]
- ccmA (PXO_06062): heme ABC exporter, ATP-binding protein CcmA [K02193; EC 7.6.2.5]
- PXO_02661: putative permease [K07091]
- PXO_02662: putative permease [K11720]
- PXO_02228: ABC transporter ATP-binding protein [K06861; EC 7.5.2.5]
- PXO_03714: cell division protein [K09811]
- ftsE (PXO_03715): cell division ATP-binding protein FtsE [K09812]
- msbA (PXO_00588): lipid [K11085; EC 7.5.2.6]
- raxB (PXO_04477): colicin V secretion/processing ATP-binding protein CvaB/putative ABC transporter protein required for AvrXa21 activity [K13409]
- cvaB (PXO_01637): colicin V secretion/processing ATP-binding protein CvaB [K13409]
- PXO_02986: ABC transporter [K13409]
- PXO_04842: ABC transporter ATP-binding protein [K18893]
- cydC (PXO_00333): ABC transporter, CydDC cysteine exporter (CydDC-E) family, permease/ATP-binding protein CydC [K16012]
- cydD (PXO_00334): ABC transporter, CydDC cysteine exporter (CydDC-E) family, permease/ATP-binding protein CydD [K16013]
